One subsystem of Path2Models BMID000000141484, a genome-scale metabolic model of Sulfolobus acidocaldarius (strain ATCC 33909 / DSM 639 / JCM 8929 / NBRC 15157 / NCIMB 11770): 2 reactions and 1 gene.
The model assigns no subsystems; reactions are grouped by the KEGG pathway of their KEGG reaction, so a group may be only a fragment of its pathway. Arrows are two-way because the pipeline did not curate directions.

- 1-carboxylatovinyl carboxylatophosphonate(3-) ⇌ carboxyphosphinopyruvate in the intracellular. 1-carboxyvinyl carboxyphosphonate phosphorylmutase (EC 2.7.8.23), encoded by MetaCyc_GH9J_242_MONOMER. KEGG R08868.
- H(+) + carboxyphosphinopyruvate ⇌ CO(2) + 3-[hydroxy(oxido)phosphoranyl]pyruvate(2-) in the intracellular. carboxyphosphonopyruvate carboxy-lyase (EC 2.7.8.23), encoded by MetaCyc_GH9J_242_MONOMER. KEGG R08869.

Subsystem: Phosphonate and phosphinate metabolism